A KEGG organism pathway
Organism: Riemerella anatipestifer CH3 (Prokaryotes > Bacteria > Bacteroidota > Riemerella)
The steps and any description are KEGG's general ones. This genome's genes are matched to them by orthology.

Reactions:
- Succinate + Quinone => Fumarate + Hydroquinone. Quinone + Succinate <=> Hydroquinone + Fumarate (R02164, EC 1.3.5.1). Catalysed by succinate dehydrogenase flavoprotein subunit: M949_1564; succinate dehydrogenase iron-sulfur subunit: M949_1565; succinate dehydrogenase cytochrome b subunit: M949_1563.
- Ubiquinone + NADH + H+ => Ubiquinol + NAD+. Ubiquinone + NADH + H+ + 4 H+ <=> Ubiquinol + NAD+ + 4 H+ (R11945, EC 7.1.1.2). Catalysed by NADH-quinone oxidoreductase subunit A: M949_1632; NADH-quinone oxidoreductase subunit B: M949_1633; NADH-quinone oxidoreductase subunit C: M949_1634; NADH-quinone oxidoreductase subunit D: M949_1635; NADH-quinone oxidoreductase subunit E: M949_1636; NADH-quinone oxidoreductase subunit F: M949_1637; NADH-quinone oxidoreductase subunit G: M949_1638; NADH-quinone oxidoreductase subunit H: M949_1639; NADH-quinone oxidoreductase subunit I: M949_1640; NADH-quinone oxidoreductase subunit J: M949_1641; NADH-quinone oxidoreductase subunit K: M949_1642; NADH-quinone oxidoreductase subunit L: M949_1643; NADH-quinone oxidoreductase subunit M: M949_1644.

Other genes on the map:
- M949_2041: faD-dependent pyridine nucleotide-disulfide oxidoreductase [K03885; EC 1.6.5.9]
- M949_0821: Cytochrome c oxidase subunit CcoN [K15862; EC 7.1.1.9]
- M949_0823: cytochrome c class i [K00406]
- M949_2164: Cytochrome c551/c552 [K08738]
- M949_0622: cytochrome c class i [K08738]
- M949_2034: ATP synthase f1 subcomplex alpha subunit [K02111; EC 7.1.2.2, 7.2.2.1]
- M949_0592: ATP synthase f1, beta subunit [K02112; EC 7.1.2.2, 7.2.2.1]
- M949_2035: ATP synthase f1 subcomplex gamma subunit [K02115]
- M949_2033: ATP synthase f1 subcomplex delta subunit [K02113]
- M949_0591: ATPase, f1 complex, delta/epsilon subunit [K02114]
- M949_2030: ATP synthase f0 subcomplex a subunit [K02108]
- M949_2032: ATP synthase f0 subcomplex b subunit [K02109]
- M949_2031: ATP synthase f0 subcomplex c subunit [K02110]
- M949_1923: inorganic pyrophosphatase [K01507; EC 3.6.1.1]
- M949_1843: polyphosphate kinase [K00937; EC 2.7.4.1]
- M949_1965: hypothetical protein [K22468; EC 2.7.4.34]
- M949_1964: hypothetical protein [K22468; EC 2.7.4.34]

This pathway is Oxidative phosphorylation - Riemerella anatipestifer CH3.
KEGG pathway rat00190
Class: Metabolism > Energy metabolism

Modules complete in this genome:
- Cytochrome c oxidase, cbb3-type (M00156)
- F-type ATPase, prokaryotes and chloroplasts (M00157)
